Carbon fixation in photosynthetic organisms in Bacteroidales bacterium CF
Subsystem of 1400053.0 (lanl/friendlyNets), a genome-scale metabolic model of Bacteroidales bacterium CF. It holds 3 reactions and 3 genes.
The model file names no subsystems; reactions are grouped by the subsystem or pathway that their identifiers have in BiGG, VMH, KEGG or MetaCyc, so a group may be only a fragment of its pathway.

reaction | equation | compartment | EC | gene rule | PMID
Sedoheptulose 1,7-bisphosphate D-glyceraldehyde-3-phosphate-lyase | Sedoheptulose 1,7-bisphosphate ⇌ D-Erythrose4-phosphate + Glycerone-phosphate | cytosol | 4.1.2.-, 4.1.2.13 | AGY53436.1 | -
D-Fructose 6-phosphate:D-glyceraldehyde-3-phosphate glycolaldehyde transferase | D-fructose-6-phosphate + Glyceraldehyde3-phosphate ⇌ D-Xylulose5-phosphate + D-Erythrose4-phosphate | cytosol | 2.2.1.1 | AGY52702.1 or AGY52701.1 | -
D-fructose-6-phosphate D-erythrose-4-phosphate-lyase (adding phosphate, acetyl-phosphate-forming) | 6-O-phosphonato-beta-D-fructofuranose + Phosphate → H2O + Acetylphosphate + D-Erythrose4-phosphate | cytosol | 4.1.2.22 | - | -